AGORA2 Salmonella enterica subsp enterica serovar Agona str 50 E 08: Nucleotide salvage pathway
Organism: Salmonella enterica subsp enterica serovar Agona str 50 E 08
4 reactions and 6 genes.

1. Adenine Phosphoribosyltransferase, EC 2.4.2.7, 2.4.2.8
   Adenine + 5-Phospho-alpha-D-ribose 1-diphosphate => AMP + Diphosphate  (cytosol)
   Genes: SA50_RS21130 or WP_000127350.1

2. Guanine Phosphoribosyltransferase, EC 2.4.2.22, 2.4.2.7, 2.4.2.8
   Guanine + 5-Phospho-alpha-D-ribose 1-diphosphate => GMP + Diphosphate  (cytosol)
   Genes: SA50_RS23920 or SA50_RS19550

3. Hypoxanthine Phosphoribosyltransferase (Hypoxanthine), EC 2.4.2.8
   Hypoxanthine + 5-Phospho-alpha-D-ribose 1-diphosphate => IMP + Diphosphate  (cytosol)
   Genes: SA50_RS23920

4. uracil phosphoribosyltransferase, EC 2.4.2.9
   5-Phospho-alpha-D-ribose 1-diphosphate + uracil => Diphosphate + UMP  (cytosol)
   Genes: (SA50_RS22165 or WP_000706208.1) and unknown gene